One subsystem of bsubtilis (hollowjellyfish0405/GEM-Analysis-gapseq-AlphaGEM-Zebrafish), a genome-scale metabolic model of an organism or community that the file does not name: 4 reactions and 6 genes.

1. hydrogen-peroxide:hydrogen-peroxide oxidoreductase, EC 1.11.1.6, 1.11.1.21
   2 H2O2 -> 2 H2O + O2  (cytosol)
   Genes: sp_O34423_O34423 or sp_P26901_P26901 or sp_P42234_P42234 or sp_P80878_P80878 or sp_P94377_P94377

2. methanol:hydrogen-peroxide oxidoreductase, EC 1.11.1.6, 1.11.1.21
   H2O2 + Methanol -> 2 H2O + Formaldehyde  (cytosol)
   Genes: sp_O34423_O34423 or sp_P26901_P26901 or sp_P42234_P42234 or sp_P80878_P80878 or sp_P94377_P94377

3. Hydorogen-peroxide:hydrogen-peroxide oxidoreductase, EC 1.11.1.6, 1.11.1.21
   4 O2 + 2 3-Hydroxyanthranilate -> 2 H+ + 2 H2O2 + 2 O2- + Cinnavalininate  (cytosol)
   Genes: sp_O34423_O34423 or sp_P26901_P26901 or sp_P42234_P42234 or sp_P80878_P80878 or sp_P94377_P94377

4. Superoxide:superoxide oxidoreductase, EC 1.15.1.1
   2 H+ + 2 O2- -> H2O2 + O2  (cytosol)
   Genes: sp_P54375_P54375

Subsystem: superoxide radicals degradation